One subsystem of AGORA2 Acinetobacter haemolyticus TG19599, a genome-scale metabolic model of Acinetobacter haemolyticus TG19599, version 2.01: 3 reactions and 3 genes.

- ATP + Dimethylallyl diphosphate + H+ ⇌ Isopentenyladenosine-5-triphosphate + Diphosphate in the cytosol. 2-Isopentenyl-diphosphate:ATP delta2-isopentenyltransferase, encoded by WP_005084367.1 or B793_RS0106090.
- O-Acetyl-L-serine + trans-Zeatin ⇌ Acetate + H+ + Lupinate in the cytosol. O-Acetyl-L-serine acetate-lyase (adding N6-substituted adenine), encoded by DS737_RS07970.
- ADP + Dimethylallyl diphosphate + H+ ⇌ Isopnetenyladenosine-5-diphosphate + Diphosphate in the cytosol. 2-Isopentenyl-diphosphate:ADP delta2-isopentenyltransferase, encoded by WP_005084367.1 or B793_RS0106090.

Genes: WP_005084367.1, B793_RS0106090, DS737_RS07970

Subsystem: Zeatin biosynthesis